One subsystem of Aliivibrio_sp_A13_bc59_testmultiplegenomes (TheMEMOLab/SalmonMicrobialGenomeAtlas_SMGA), a genome-scale metabolic model of an organism or community that the file does not name: 14 reactions and 20 genes.
The model file names no subsystems; reactions are grouped by the subsystem or pathway that their identifiers have in BiGG, VMH, KEGG or MetaCyc, so a group may be only a fragment of its pathway.

1. NAD plus phosphohydrolase, EC 3.6.1.22, 3.6.1.9
   H2O + NAD+ => 2 H+ + AMP + NMN  (cytosol)
   Genes: Aliivibrio_sp._A13_bc59__testmultiplegenomes.RAST.CDS.2157

2. ATP nicotinamide nucleotide adenylyltransferase, EC 2.7.7.1, 2.7.7.18
   ATP + NMN => Diphosphate + NAD+  (cytosol)
   Genes: Aliivibrio_sp._A13_bc59__testmultiplegenomes.RAST.CDS.4164

3. Nicotinamide D ribonucleotide amidohydrolase, EC 3.5.1.42
   H2O + NMN <=> Ammonium + Nicotinate D-ribonucleotide  (cytosol)
   Genes: Aliivibrio_sp._A13_bc59__testmultiplegenomes.RAST.CDS.95

4. ATP nicotinamide nucleotide adenylyltransferase, EC 2.7.7.1, 2.7.7.18
   ATP + Nicotinate D-ribonucleotide <=> Diphosphate + Deamino-NAD+  (cytosol)
   Genes: Aliivibrio_sp._A13_bc59__testmultiplegenomes.RAST.CDS.4164

5. deamido NAD plus ammonia ligase AMP forming, EC 6.3.1.5, 6.3.5.1
   ATP + Ammonium + Deamino-NAD+ => 2 H+ + Diphosphate + AMP + NAD+  (cytosol)
   Genes: Aliivibrio_sp._A13_bc59__testmultiplegenomes.RAST.CDS.4165

6. Nicotinate D ribonucleotide phosphohydrolase, EC 3.1.3.5
   H2O + Nicotinate D-ribonucleotide => Phosphate + Nicotinate D-ribonucleoside  (cytosol)
   Genes: Aliivibrio_sp._A13_bc59__testmultiplegenomes.RAST.CDS.1790 or (Aliivibrio_sp._A13_bc59__testmultiplegenomes.RAST.CDS.1082 or Aliivibrio_sp._A13_bc59__testmultiplegenomes.RAST.CDS.2795 or Aliivibrio_sp._A13_bc59__testmultiplegenomes.RAST.CDS.1174 or Aliivibrio_sp._A13_bc59__testmultiplegenomes.RAST.CDS.353) or (Aliivibrio_sp._A13_bc59__testmultiplegenomes.RAST.CDS.1790 or Aliivibrio_sp._A13_bc59__testmultiplegenomes.RAST.CDS.2373)

7. Nicotinate D ribonucleoside orthophosphate ribosyltransferase, EC 2.4.2.1
   Phosphate + Nicotinate D-ribonucleoside <=> H+ + Alpha-D-Ribose 1-phosphate + Nicotinate  (cytosol)
   Genes: Aliivibrio_sp._A13_bc59__testmultiplegenomes.RAST.CDS.2788 or Aliivibrio_sp._A13_bc59__testmultiplegenomes.RAST.CDS.65

8. N Ribosylnicotinamide orthophosphate ribosyltransferase, EC 2.4.2.1
   Phosphate + N Ribosylnicotinamide <=> H+ + Alpha-D-Ribose 1-phosphate + Nicotinamide  (cytosol)
   Genes: (Aliivibrio_sp._A13_bc59__testmultiplegenomes.RAST.CDS.2788 or Aliivibrio_sp._A13_bc59__testmultiplegenomes.RAST.CDS.65) or Aliivibrio_sp._A13_bc59__testmultiplegenomes.RAST.CDS.846

9. Nicotinamide ribonucleotide phosphohydrolase, EC 3.1.3.5
   H2O + NMN => Phosphate + N Ribosylnicotinamide  (cytosol)
   Genes: (Aliivibrio_sp._A13_bc59__testmultiplegenomes.RAST.CDS.1082 or Aliivibrio_sp._A13_bc59__testmultiplegenomes.RAST.CDS.2795 or Aliivibrio_sp._A13_bc59__testmultiplegenomes.RAST.CDS.1174 or Aliivibrio_sp._A13_bc59__testmultiplegenomes.RAST.CDS.353) or Aliivibrio_sp._A13_bc59__testmultiplegenomes.RAST.CDS.1790

10. ATP NAD plus 2 phosphotransferase, EC 2.7.1.23
   ATP + NAD+ <=> H+ + ADP + NADP+  (cytosol)
   Genes: Aliivibrio_sp._A13_bc59__testmultiplegenomes.RAST.CDS.1753

11. NADPH NAD plus oxidoreductase, EC 1.6.1.1, 1.6.1.2, 1.6.1.3
   NAD+ + NADPH => NADH + NADP+  (cytosol)
   Genes: Aliivibrio_sp._A13_bc59__testmultiplegenomes.RAST.CDS.4149 or Aliivibrio_sp._A13_bc59__testmultiplegenomes.RAST.CDS.2187 or Aliivibrio_sp._A13_bc59__testmultiplegenomes.RAST.CDS.4149 or Aliivibrio_sp._A13_bc59__testmultiplegenomes.RAST.CDS.4148

12. L aspartate oxygen oxidoreductase, EC 1.4.3.16
   O2 + L-Aspartate => H+ + Hydrogen peroxide + Iminoaspartate  (cytosol)
   Genes: Aliivibrio_sp._A13_bc59__testmultiplegenomes.RAST.CDS.1814

13. glycerone phosphate iminosuccinate alkyltransferase cyclizing, EC 2.5.1.72
   Iminoaspartate + Dihydroxyacetone phosphate => 2 H2O + Phosphate + Quinolinate  (cytosol)
   Genes: Aliivibrio_sp._A13_bc59__testmultiplegenomes.RAST.CDS.547

14. Nicotinate nucleotide pyrophosphate phosphoribosyltransferase carboxylating, EC 2.4.2.19
   H+ + 5-Phospho-alpha-D-ribose 1-diphosphate + Quinolinate => Diphosphate + CO2 + Nicotinate D-ribonucleotide  (cytosol)
   Genes: Aliivibrio_sp._A13_bc59__testmultiplegenomes.RAST.CDS.2715

Subsystem: Nicotinate and nicotinamide metabolism